One subsystem of Path2Models BMID000000141195, a genome-scale metabolic model of Borrelia bissettii (strain DN127): 4 reactions and 3 genes.
The model assigns no subsystems; reactions are grouped by the KEGG pathway of their KEGG reaction, so a group may be only a fragment of its pathway. Arrows are two-way because the pipeline did not curate directions.

- CoA + acetoacetyl-CoA(4-) ⇌ 2 acetyl-CoA(4-) in the intracellular. Acetyl-CoA:acetyl-CoA C-acetyltransferase (EC 2.3.1.16, 2.3.1.9), encoded by BbiDN127_0108. KEGG R00238.
- H2O + 2-phosphonatoglycolate(3-) ⇌ glycolate + phosphate in the intracellular. 2-Phosphoglycolate phosphohydrolase (EC 3.1.3.18), encoded by BbiDN127_0687. KEGG R01334.
- (6R)-5,10-methylenetetrahydrofolate + H2O + glycine ⇌ L-serine + (6S)-5,6,7,8-tetrahydrofolate in the intracellular. 5,10-Methylenetetrahydrofolate:glycine hydroxymethyltransferase (EC 2.1.2.1), encoded by BbiDN127_0605. KEGG R00945.
- L-serine + glyoxylate ⇌ glycine + 3-hydroxypyruvate in the intracellular. L-Serine:glyoxylate aminotransferase (EC 2.6.1.45), encoded by BbiDN127_0605. KEGG R00588.

Genes: BbiDN127_0108, BbiDN127_0605, BbiDN127_0687

Subsystem: Glyoxylate and dicarboxylate metabolism